One subsystem of GCA_029023865.1 (dienerlab/2026_strain_course), a genome-scale metabolic model of an organism or community that the file does not name: 28 reactions and 4 genes.

1. Adenosine 5'-monophosphate phosphohydrolase, EC 3.1.3.5
   H2O + AMP => Phosphate + Adenosine  (cytosol)
   Genes: CP118969_1_1144
   KEGG R00183; MetaNetX MNXR102037

2. Adenosine aminohydrolase, EC 3.5.4.4
   H2O + H+ + Adenosine => NH3 + Inosine  (cytosol)
   Genes: CP118969_1_288
   KEGG R01560; MetaNetX MNXR95432

3. inosine:phosphate alpha-D-ribosyltransferase, EC 2.4.2.1
   Phosphate + Inosine <=> Ribose 1-phosphate + HYXN  (cytosol)
   Genes: CP118969_1_1590
   KEGG R01863; MetaNetX MNXR103347

4. Deoxyinosine:orthophosphate ribosyltransferase, EC 2.4.2.1
   Phosphate + Deoxyinosine <=> HYXN + deoxyribose-1-phosphate  (cytosol)
   Genes: CP118969_1_1590 or CP118969_1_995
   KEGG R02748; MetaNetX MNXR103348

5. Deoxyguanosine:orthophosphate ribosyltransferase, EC 2.4.2.1
   Phosphate + Deoxyguanosine <=> Guanine + deoxyribose-1-phosphate  (cytosol)
   Genes: CP118969_1_1590 or CP118969_1_995
   KEGG R01969; MetaNetX MNXR103346

6. guanosine:phosphate alpha-D-ribosyltransferase, EC 2.4.2.1
   Phosphate + Guanosine <=> Ribose 1-phosphate + Guanine  (cytosol)
   Genes: CP118969_1_1590
   KEGG R02147; MetaNetX MNXR103345

7. Adenosine:phosphate alpha-D-ribosyltransferase, EC 2.4.2.1
   Phosphate + Adenosine <=> Adenine + Ribose 1-phosphate  (cytosol)
   Genes: CP118969_1_1590
   KEGG R01561; MetaNetX MNXR103343

8. Deoxyadenosine:orthophosphate ribosyltransferase, EC 2.4.2.1
   Phosphate + Deoxyadenosine <=> Adenine + deoxyribose-1-phosphate  (cytosol)
   Genes: CP118969_1_1590
   KEGG R02557; MetaNetX MNXR103344

9. deoxyuridine:orthophosphate 2-deoxy-D-ribosyltransferase, EC 2.4.2.1
   Phosphate + Deoxyuridine <=> Uracil + deoxyribose-1-phosphate  (cytosol)
   Genes: CP118969_1_1590 or CP118969_1_995
   KEGG R02484; MetaNetX MNXR97818

10. purine-nucleoside:phosphate ribosyltransferase, EC 2.4.2.1
   Phosphate + Nebularine <=> Ribose 1-phosphate + Purine  (cytosol)
   Genes: CP118969_1_1590
   KEGG R08368; MetaNetX MNXR103350

11. Cytidine-5'-monophosphate phosphohydrolase, EC 3.1.3.5
   H2O + CMP => Phosphate + Cytidine  (cytosol)
   Genes: CP118969_1_1144
   KEGG R00511; MetaNetX MNXR102034

12. Uridine 5'-monophosphate phosphohydrolase, EC 3.1.3.5
   H2O + UMP => Phosphate + Uridine  (cytosol)
   Genes: CP118969_1_1144
   KEGG R00963; MetaNetX MNXR102032

13. Inosine 5'-monophosphate phosphohydrolase, EC 3.1.3.5
   H2O + IMP => Phosphate + Inosine  (cytosol)
   Genes: CP118969_1_1144
   KEGG R01126; MetaNetX MNXR102030

14. Guanosine 5'-monophosphate phosphohydrolase, EC 3.1.3.5
   H2O + GMP => Phosphate + Guanosine  (cytosol)
   Genes: CP118969_1_1144
   KEGG R01227; MetaNetX MNXR100381

15. Thymidylate 5'-phosphohydrolase, EC 3.1.3.5
   H2O + dTMP => Phosphate + Thymidine  (cytosol)
   Genes: CP118969_1_1144
   KEGG R01569; MetaNetX MNXR102035

16. 2'-Deoxycytidine 5'-monophosphate phosphohydrolase, EC 3.1.3.5
   H2O + dCMP => Phosphate + Deoxycytidine  (cytosol)
   Genes: CP118969_1_1144
   KEGG R01664; MetaNetX MNXR102033

17. 2'-Deoxyguanosine 5'-monophosphate phosphohydrolase, EC 3.1.3.5
   H2O + dGMP => Phosphate + Deoxyguanosine  (cytosol)
   Genes: CP118969_1_1144
   KEGG R01968; MetaNetX MNXR102038

18. 2'-Deoxyadenosine 5'-monophosphate phosphohydrolase, EC 3.1.3.5
   H2O + dAMP => Phosphate + Deoxyadenosine  (cytosol)
   Genes: CP118969_1_1144
   KEGG R02088; MetaNetX MNXR102036

19. Deoxyadenosine aminohydrolase, EC 3.5.4.4
   H2O + H+ + Deoxyadenosine => NH3 + Deoxyinosine  (cytosol)
   Genes: CP118969_1_288
   KEGG R02556; MetaNetX MNXR97076

20. 2'-Deoxyuridine 5'-monophosphate phosphohydrolase, EC 3.1.3.5
   H2O + dUMP => Phosphate + Deoxyuridine  (cytosol)
   Genes: CP118969_1_1144
   KEGG R02102; MetaNetX MNXR102028

21. Nicotinamide ribonucleotide phosphohydrolase, EC 3.1.3.5
   H2O + Nicotinamide ribonucleotide => Phosphate + N-Ribosylnicotinamide  (cytosol)
   Genes: CP118969_1_1144
   KEGG R02323; MetaNetX MNXR101970

22. N-Ribosylnicotinamide:orthophosphate ribosyltransferase, EC 2.4.2.1
   Phosphate + N-Ribosylnicotinamide => H+ + Ribose 1-phosphate + Nicotinamide  (cytosol)
   Genes: CP118969_1_1590
   KEGG R02294; MetaNetX MNXR103048

23. Xanthosine 5'-phosphate phosphohydrolase, EC 3.1.3.5
   H2O + XMP => Phosphate + Xanthosine  (cytosol)
   Genes: CP118969_1_1144
   KEGG R02719; MetaNetX MNXR102029

24. Xanthosine:orthophosphate ribosyltransferase, EC 2.4.2.1
   Phosphate + Xanthosine => Ribose 1-phosphate + XAN  (cytosol)
   Genes: CP118969_1_1590
   KEGG R02297; MetaNetX MNXR103349

25. Nicotinate D-ribonucleotide phosphohydrolase, EC 3.1.3.5
   H2O + Nicotinate ribonucleotide => Phosphate + Nicotinate D-ribonucleoside  (cytosol)
   Genes: CP118969_1_1144
   KEGG R03346; MetaNetX MNXR102027

26. Nicotinate D-ribonucleoside:orthophosphate ribosyltransferase, EC 2.4.2.1
   Phosphate + Nicotinate D-ribonucleoside => H+ + Ribose 1-phosphate + Niacin  (cytosol)
   Genes: CP118969_1_1590
   KEGG R02295; MetaNetX MNXR102011

27. 5'-ribonucleotide phosphohydrolase, EC 3.1.3.5
   H2O + 5'-Ribonucleotide => Phosphate + H+ + Ribonucleoside  (cytosol)
   Genes: CP118969_1_1144
   KEGG R07297; MetaNetX MNXR110972

28. 5'-nucleotidase (dIMP), EC 3.1.3.5
   H2O + dIMP => Phosphate + Deoxyinosine  (cytosol)
   Genes: CP118969_1_1144

Subsystem: adenosine nucleotides degradation II